Folate metabolism in Homo sapiens
Subsystem of blankName (saracardoso/Metabolic_Models), a genome-scale metabolic model of Homo sapiens. It holds 62 reactions and 18 genes.

1. MAR03925, EC 1.5.1.34
   dihydrobiopterin + H+ + NADH ⇌ NAD+ + tetrahydrobiopterin  (cytosol)
   Genes: QDPR
   Evidence: PMID 7317032

2. MAR04654, EC 1.5.1.3
   folate + NADH ⇌ dihydrofolate + NAD+  (cytosol)
   Genes: DHFR2 or DHFR
   Evidence: PMID 15153070, 1631094, 6882460

3. MAR04332, EC 1.5.1.3
   dihydrofolate + H+ + NADH ⇌ NAD+ + THF  (cytosol)
   Genes: DHFR2 or DHFR
   Evidence: PMID 15153070, 1631094, 6882460

4. MAR03972
   formaldehyde + THF → 5,10-methylene-THF + H2O  (cytosol) Closed in the default model.

5. MAR04442, EC 1.5.1.5
   5,10-methenyl-THF + NADPH ⇌ 5,10-methylene-THF + NADP+  (cytosol)
   Genes: MTHFD1
   Evidence: PMID 12937168, 14597174, 15033905, 16171773, 23838, 3053686, 8218174

6. MAR04446, EC 1.5.1.20
   5,10-methylene-THF + 2 H+ + NADPH → 5-methyl-THF + NADP+  (cytosol)
   Genes: MTHFR
   Evidence: PMID 7920641

7. MAR04448, EC 1.5.1.20
   5,10-methylene-THF + 2 H+ + NADH → 5-methyl-THF + NAD+  (cytosol)
   Genes: MTHFR
   Evidence: PMID 1119805, 2383427

8. MAR08144, EC 1.5.1.5
   5,10-methenyl-THF + NADH ⇌ 5,10-methylene-THF + NAD+  (cytosol)
   Genes: MTHFD1

9. MAR04333, EC 1.5.1.3
   dihydrofolate + H+ + NADPH ⇌ NADP+ + THF  (cytosol)
   Genes: DHFR2 or DHFR
   Evidence: PMID 15153070, 16171773, 1631094, 6882460, 962851

10. MAR04338, EC 3.5.4.9, 6.3.4.3
   ATP + formate + THF → 10-formyl-THF + ADP + Pi  (cytosol)
   Genes: MTHFD1
   Evidence: PMID 12024029, 16171773, 3053686

11. MAR04336, EC 1.5.1.6
   10-formyl-THF + H2O + NADP+ → CO2 + H+ + NADPH + THF  (cytosol)
   Genes: ALDH1L2 or ALDH1L1
   Evidence: PMID 10204077, 12065246, 2733692, 3196754 Closed in the default model.

12. MAR08108, EC 6.3.2.17
   4 ATP + 4 glutamate + THF → 4 ADP + 4 H+ + pentaglutamyl-folate(THF) + 4 Pi  (cytosol)
   Genes: FPGS

13. MAR08109, EC 6.3.2.17
   ATP + glutamate + pentaglutamyl-folate(THF) → ADP + H+ + hexaglutamyl-folate(THF) + Pi  (cytosol)
   Genes: FPGS

14. MAR08110, EC 6.3.2.17
   ATP + glutamate + hexaglutamyl-folate(THF) → ADP + H+ + heptaglutamyl-folate(THF) + Pi  (cytosol)
   Genes: FPGS

15. MAR04503, EC 3.5.4.9
   10-formyl-THF + H+ ⇌ 5,10-methenyl-THF + H2O  (cytosol)
   Genes: MTHFD1
   Evidence: PMID 12937168, 16171773, 3053686

16. MAR03929, EC 4.3.1.4
   5,10-methenyl-THF + NH3 → 5-formiminotetrahydrofolate + H+  (cytosol)
   Genes: FTCD
   Evidence: PMID 10673422, 10773664, 14697341, 15272307, 7050870 Closed in the default model.

17. MAR07908, EC 6.3.2.17
   10-formyl-THF + 4 ATP + 4 glutamate → 10-formyl-THF-glu(5) + 4 ADP + 4 H+ + 4 Pi  (cytosol)
   Genes: FPGS

18. MAR07910, EC 6.3.2.17
   10-formyl-THF-glu(5) + ATP + glutamate → 10-formyl-THF-glu(6) + ADP + H+ + Pi  (cytosol)
   Genes: FPGS

19. MAR07912, EC 6.3.2.17
   10-formyl-THF-glu(6) + ATP + glutamate → 10-formyl-THF-glu(7) + ADP + H+ + Pi  (cytosol)
   Genes: FPGS

20. MAR04655, EC 1.5.1.3
   folate + NADPH ⇌ dihydrofolate + NADP+  (cytosol)
   Genes: DHFR2 or DHFR
   Evidence: PMID 15153070, 16171773, 1631094, 4396284, 6882460, 962851

21. MAR08105, EC 6.3.2.17
   4 ATP + dihydrofolate + 4 glutamate → 4 ADP + 4 H+ + pentaglutamyl-folate(DHF) + 4 Pi  (cytosol)
   Genes: FPGS

22. MAR08106, EC 6.3.2.17
   ATP + glutamate + pentaglutamyl-folate(DHF) → ADP + H+ + hexaglutamyl-folate(DHF) + Pi  (cytosol)
   Genes: FPGS

23. MAR08107, EC 6.3.2.17
   ATP + glutamate + hexaglutamyl-folate(DHF) → ADP + H+ + heptaglutamyl-folate(DHF) + Pi  (cytosol)
   Genes: FPGS

24. MAR04656, EC 1.5.1.3
   folate + NADPH → dihydrofolate + NADP+  (mitochondria)
   Genes: DHFR2 or DHFR
   Evidence: PMID 15153070, 16171773, 1631094, 4396284, 6882460, 962851

25. MAR04335, EC 1.5.1.3
   dihydrofolate + H+ + NADPH ⇌ NADP+ + THF  (mitochondria)
   Genes: DHFR2 or DHFR
   Evidence: PMID 15153070, 16171773, 1631094, 6882460, 962851

26. MAR03923, EC 1.8.1.4, 2.1.2.10
   glycine + NAD+ + THF → 5,10-methylene-THF + CO2 + H+ + NADH + NH3  (mitochondria)
   Genes: DLD and GCSH and AMT and GLDC
   Evidence: PMID 7916605

27. MAR04444, EC 1.5.1.5
   5,10-methenyl-THF + NADPH ⇌ 5,10-methylene-THF + NADP+  (mitochondria)
   Genes: MTHFD2 or MTHFD1 or MTHFD1L
   Evidence: PMID 12937168, 14597174, 15033905, 16171773, 23838, 3053686, 8218174

28. MAR04340, EC 3.5.4.9, 6.3.4.3
   ATP + formate + THF → 10-formyl-THF + ADP + Pi  (mitochondria)
   Genes: MTHFD2 or MTHFD1L or MTHFD2L
   Evidence: PMID 12024029, 16171773, 3053686

29. MAR04505, EC 3.5.4.9
   10-formyl-THF + H+ ⇌ 5,10-methenyl-THF + H2O  (mitochondria)
   Genes: MTHFD2 or MTHFD1L or MTHFD2L
   Evidence: PMID 12937168, 16171773, 3053686

30. MAR04440, EC 1.5.1.15
   5,10-methenyl-THF + NADH → 5,10-methylene-THF + NAD+  (mitochondria)
   Genes: MTHFD2 or MTHFD2L
   Evidence: PMID 12024029, 1392622, 16171773, 3258307, 8218174 Closed in the default model.

31. MAR04665, EC 2.1.2.10
   5,10-methenyl-THF + H2O → 5-formyl-THF + H+  (mitochondria)
   Genes: DLD and GCSH and AMT and GLDC
   Evidence: PMID 7916605

32. MAR04666, EC 6.3.3.2
   5-formyl-THF + ATP → 5,10-methenyl-THF + ADP + Pi  (mitochondria)
   Genes: MTHFS
   Evidence: PMID 12207015, 12764149, 8522195

33. MAR07909, EC 6.3.2.17
   10-formyl-THF + 4 ATP + 4 glutamate → 10-formyl-THF-glu(5) + 4 ADP + 4 H+ + 4 Pi  (mitochondria)
   Genes: FPGS

34. MAR07911, EC 6.3.2.17
   10-formyl-THF-glu(5) + ATP + glutamate → 10-formyl-THF-glu(6) + ADP + H+ + Pi  (mitochondria)
   Genes: FPGS

35. MAR07913, EC 6.3.2.17
   10-formyl-THF-glu(6) + ATP + glutamate → 10-formyl-THF-glu(7) + ADP + H+ + Pi  (mitochondria)
   Genes: FPGS

36. MAR08115, EC 6.3.2.17
   4 ATP + 4 glutamate + THF → 4 ADP + 4 H+ + pentaglutamyl-folate(THF) + 4 Pi  (mitochondria)
   Genes: FPGS

37. MAR08116, EC 6.3.2.17
   ATP + glutamate + pentaglutamyl-folate(THF) → ADP + H+ + hexaglutamyl-folate(THF) + Pi  (mitochondria)
   Genes: FPGS

38. MAR08117, EC 6.3.2.17
   ATP + glutamate + hexaglutamyl-folate(THF) → ADP + H+ + heptaglutamyl-folate(THF) + Pi  (mitochondria)
   Genes: FPGS

39. MAR08112, EC 6.3.2.17
   4 ATP + dihydrofolate + 4 glutamate → 4 ADP + 4 H+ + pentaglutamyl-folate(DHF) + 4 Pi  (mitochondria)
   Genes: FPGS

40. MAR08113, EC 6.3.2.17
   ATP + glutamate + pentaglutamyl-folate(DHF) → ADP + H+ + hexaglutamyl-folate(DHF) + Pi  (mitochondria)
   Genes: FPGS

41. MAR08114, EC 6.3.2.17
   ATP + glutamate + hexaglutamyl-folate(DHF) → ADP + H+ + heptaglutamyl-folate(DHF) + Pi  (mitochondria)
   Genes: FPGS

42. MAR09726, EC 2.1.2.5
   5-formyl-THF + glutamate → H+ + THF + N-formyl-L-glutamate  (cytosol)
   Genes: FTCD Closed in the default model.

43. MAR07922, EC 3.4.19.9
   10-formyl-THF-glu(7) + H2O → 10-formyl-THF-glu(6) + glutamate  (extracellular)
   Genes: GGH

44. MAR07921, EC 3.4.19.9
   10-formyl-THF-glu(6) + H2O → 10-formyl-THF-glu(5) + glutamate  (extracellular)
   Genes: GGH

45. MAR07920, EC 3.4.19.9
   10-formyl-THF-glu(5) + 4 H2O → 10-formyl-THF + 4 glutamate  (extracellular)
   Genes: GGH

46. MAR07925, EC 3.4.19.9
   10-formyl-THF-glu(7) + H2O → 10-formyl-THF-glu(6) + glutamate  (lysosome)
   Genes: GGH

47. MAR07919, EC 3.4.19.9
   10-formyl-THF-glu(6) + H2O → 10-formyl-THF-glu(5) + glutamate  (lysosome)
   Genes: GGH

48. MAR07916, EC 3.4.19.9
   10-formyl-THF-glu(5) + 4 H2O → 10-formyl-THF + 4 glutamate  (lysosome)
   Genes: GGH

49. MAR08139, EC 3.4.19.9
   H2O + heptaglutamyl-folate(DHF) → glutamate + hexaglutamyl-folate(DHF)  (extracellular)
   Genes: GGH

50. MAR08135, EC 3.4.19.9
   H2O + hexaglutamyl-folate(DHF) → glutamate + pentaglutamyl-folate(DHF)  (extracellular)
   Genes: GGH

51. MAR08129, EC 3.4.19.9
   4 H2O + pentaglutamyl-folate(DHF) → dihydrofolate + 4 glutamate  (extracellular)
   Genes: GGH

52. MAR08140, EC 3.4.19.9
   H2O + heptaglutamyl-folate(DHF) → glutamate + hexaglutamyl-folate(DHF)  (lysosome)
   Genes: GGH

53. MAR08136, EC 3.4.19.9
   H2O + hexaglutamyl-folate(DHF) → glutamate + pentaglutamyl-folate(DHF)  (lysosome)
   Genes: GGH

54. MAR08130, EC 3.4.19.9
   4 H2O + pentaglutamyl-folate(DHF) → dihydrofolate + 4 glutamate  (lysosome)
   Genes: GGH

55. MAR08141, EC 3.4.19.9
   H2O + heptaglutamyl-folate(THF) → glutamate + hexaglutamyl-folate(THF)  (extracellular)
   Genes: GGH

56. MAR08137, EC 3.4.19.9
   H2O + hexaglutamyl-folate(THF) → glutamate + pentaglutamyl-folate(THF)  (extracellular)
   Genes: GGH

57. MAR08132, EC 3.4.19.9
   4 H2O + pentaglutamyl-folate(THF) → 4 glutamate + THF  (extracellular)
   Genes: GGH

58. MAR08142, EC 3.4.19.9
   H2O + heptaglutamyl-folate(THF) → glutamate + hexaglutamyl-folate(THF)  (lysosome)
   Genes: GGH

59. MAR08138, EC 3.4.19.9
   H2O + hexaglutamyl-folate(THF) → glutamate + pentaglutamyl-folate(THF)  (lysosome)
   Genes: GGH

60. MAR08133, EC 3.4.19.9
   4 H2O + pentaglutamyl-folate(THF) → 4 glutamate + THF  (lysosome)
   Genes: GGH

61. MAR08143, EC 6.3.3.2
   5-formyl-THF + ATP → 5,10-methenyl-THF + ADP + Pi  (cytosol)
   Genes: MTHFS

62. MAR08758, EC 1.5.1.6
   formate + NAD+ → CO2 + NADH  (cytosol)
   Genes: ALDH1L2 or ALDH1L1 Closed in the default model.